A KEGG organism pathway
Organism: Pyrobaculum ferrireducens (Prokaryotes > Archaea > Thermoproteota > Pyrobaculum)
Projected from a reference pathway through KEGG orthologs, so not all of it need apply to this organism.

## Reaction sequence 1
1) Pyruvate => (S)-2-Acetolactate. (S)-2-Acetolactate + CO2 <=> 2 Pyruvate (R00226, EC 2.2.1.6). Catalysed by acetolactate synthase I/II/III large subunit: P186_1310, P186_2119; acetolactate synthase II small subunit: P186_1311.
2) (S)-2-Acetolactate <=> 3-Hydroxy-3-methyl-2-oxobutanoic acid (R05071, EC 1.1.1.86). Catalysed by ketol-acid reductoisomerase: P186_1312.
3) 3-Hydroxy-3-methyl-2-oxobutanoic acid => (R)-2,3-Dihydroxy-3-methylbutanoate. (R)-2,3-Dihydroxy-3-methylbutanoate + NADP+ <=> 3-Hydroxy-3-methyl-2-oxobutanoic acid + NADPH + H+ (R04440, EC 1.1.1.86). Catalysed by ketol-acid reductoisomerase: P186_1312.
Alternative to steps 2-3: (S)-2-Acetolactate => (R)-2,3-Dihydroxy-3-methylbutanoate. (R)-2,3-Dihydroxy-3-methylbutanoate + NADP+ <=> (S)-2-Acetolactate + NADPH + H+ (R04439, EC 1.1.1.86). Catalysed by ketol-acid reductoisomerase: P186_1312.
4) (R)-2,3-Dihydroxy-3-methylbutanoate => 3-Methyl-2-oxobutanoic acid. (R)-2,3-Dihydroxy-3-methylbutanoate <=> 3-Methyl-2-oxobutanoic acid + H2O (R04441, EC 4.2.1.9). Catalysed by dihydroxy-acid dehydratase: P186_2125.
5) 3-Methyl-2-oxobutanoic acid <=> L-Valine. L-Valine + 2-Oxoglutarate <=> 3-Methyl-2-oxobutanoic acid + L-Glutamate (R01214, EC 2.6.1.42). Catalysed by branched-chain amino acid aminotransferase: P186_1313.
6) New starting compound: 2-Oxobutanoate => (S)-2-Aceto-2-hydroxybutanoate. Pyruvate + 2-Oxobutanoate <=> (S)-2-Aceto-2-hydroxybutanoate + CO2 (R08648, EC 2.2.1.6). Catalysed by acetolactate synthase I/II/III large subunit: P186_1310, P186_2119; acetolactate synthase II small subunit: P186_1311.
7) (S)-2-Aceto-2-hydroxybutanoate <=> (R)-3-Hydroxy-3-methyl-2-oxopentanoate (R05069, EC 1.1.1.86). Catalysed by ketol-acid reductoisomerase: P186_1312.
8) (R)-3-Hydroxy-3-methyl-2-oxopentanoate => (R)-2,3-Dihydroxy-3-methylpentanoate. (R)-2,3-Dihydroxy-3-methylpentanoate + NADP+ <=> (R)-3-Hydroxy-3-methyl-2-oxopentanoate + NADPH + H+ (R05068, EC 1.1.1.86). Catalysed by ketol-acid reductoisomerase: P186_1312.
9) (R)-2,3-Dihydroxy-3-methylpentanoate => (S)-3-Methyl-2-oxopentanoic acid. (R)-2,3-Dihydroxy-3-methylpentanoate <=> (S)-3-Methyl-2-oxopentanoic acid + H2O (R05070, EC 4.2.1.9). Catalysed by dihydroxy-acid dehydratase: P186_2125.
10) (S)-3-Methyl-2-oxopentanoic acid <=> L-Isoleucine. L-Isoleucine + 2-Oxoglutarate <=> (S)-3-Methyl-2-oxopentanoic acid + L-Glutamate (R02199, EC 2.6.1.42). Catalysed by branched-chain amino acid aminotransferase: P186_1313.

## Reaction sequence 2
1) Glycerone phosphate <=> D-Glyceraldehyde 3-phosphate. D-Glyceraldehyde 3-phosphate <=> Glycerone phosphate (R01015, EC 5.3.1.1). Catalysed by triosephosphate isomerase (TIM): P186_2792.
2) D-Glyceraldehyde 3-phosphate <=> 3-Phospho-D-glyceroyl phosphate. D-Glyceraldehyde 3-phosphate + Orthophosphate + NAD+ <=> 3-Phospho-D-glyceroyl phosphate + NADH + H+ (R01061, EC 1.2.1.59). Catalysed by glyceraldehyde-3-phosphate dehydrogenase (NAD(P)+) (phosphorylating): P186_0070. Alternatively: D-Glyceraldehyde 3-phosphate + Orthophosphate + NADP+ <=> 3-Phospho-D-glyceroyl phosphate + NADPH + H+ (R01063, EC 1.2.1.59). Catalysed by glyceraldehyde-3-phosphate dehydrogenase (NAD(P)+) (phosphorylating): P186_0070.
3) 3-Phospho-D-glyceroyl phosphate <=> 3-Phospho-D-glycerate. ATP + 3-Phospho-D-glycerate <=> ADP + 3-Phospho-D-glyceroyl phosphate (R01512, EC 2.7.2.3). Catalysed by phosphoglycerate kinase: P186_0071.
Alternative to steps 2-3: D-Glyceraldehyde 3-phosphate => 3-Phospho-D-glycerate. D-Glyceraldehyde 3-phosphate + H2O + 2 Oxidized ferredoxin <=> 3-Phospho-D-glycerate + 2 H+ + 2 Reduced ferredoxin (R07159, EC 1.2.7.6). Catalysed by glyceraldehyde-3-phosphate dehydrogenase (ferredoxin): P186_2447.
4) 3-Phospho-D-glycerate <=> 2-Phospho-D-glycerate. 2-Phospho-D-glycerate <=> 3-Phospho-D-glycerate (R01518, EC 5.4.2.12). Catalysed by 2,3-bisphosphoglycerate-independent phosphoglycerate mutase: P186_0579.
5) 2-Phospho-D-glycerate <=> Phosphoenolpyruvate. 2-Phospho-D-glycerate <=> Phosphoenolpyruvate + H2O (R00658, EC 4.2.1.11). Catalysed by enolase 1/2/3: P186_2283.
6) Phosphoenolpyruvate => Pyruvate. ATP + Pyruvate <=> ADP + Phosphoenolpyruvate (R00200, EC 2.7.1.40). Catalysed by pyruvate kinase: P186_2290.

## Reaction sequence 3
1) Phosphoenolpyruvate + D-Erythrose 4-phosphate => 2-Dehydro-3-deoxy-D-arabino-heptonate 7-phosphate. Phosphoenolpyruvate + D-Erythrose 4-phosphate + H2O <=> 2-Dehydro-3-deoxy-D-arabino-heptonate 7-phosphate + Orthophosphate (R01826, EC 2.5.1.54). Catalysed by 3-deoxy-7-phosphoheptulonate synthase: P186_0188.
2) 2-Dehydro-3-deoxy-D-arabino-heptonate 7-phosphate => 3-Dehydroquinate. 2-Dehydro-3-deoxy-D-arabino-heptonate 7-phosphate <=> 3-Dehydroquinate + Orthophosphate (R03083, EC 4.2.3.4). Catalysed by 3-dehydroquinate synthase: P186_0184.
3) 3-Dehydroquinate => 3-Dehydroshikimate. 3-Dehydroquinate <=> 3-Dehydroshikimate + H2O (R03084, EC 4.2.1.10). Catalysed by 3-dehydroquinate dehydratase I: P186_0205.
4) 3-Dehydroshikimate => Shikimate. Shikimate + NADP+ <=> 3-Dehydroshikimate + NADPH + H+ (R02413, EC 1.1.1.25). Catalysed by shikimate dehydrogenase: P186_0177.
5) Shikimate => Shikimate 3-phosphate. ATP + Shikimate <=> ADP + Shikimate 3-phosphate (R02412, EC 2.7.1.71). Catalysed by shikimate kinase: P186_0209.
6) Shikimate 3-phosphate => 5-O-(1-Carboxyvinyl)-3-phosphoshikimate. Phosphoenolpyruvate + Shikimate 3-phosphate <=> Orthophosphate + 5-O-(1-Carboxyvinyl)-3-phosphoshikimate (R03460, EC 2.5.1.19). Catalysed by 3-phosphoshikimate 1-carboxyvinyltransferase: P186_0183.
7) 5-O-(1-Carboxyvinyl)-3-phosphoshikimate => Chorismate. 5-O-(1-Carboxyvinyl)-3-phosphoshikimate <=> Chorismate + Orthophosphate (R01714, EC 4.2.3.5). Catalysed by chorismate synthase: P186_0176.

## Reaction sequence 4
1) Chorismate => Anthranilate. Chorismate + Ammonia <=> Anthranilate + Pyruvate + H2O (R00985, EC 4.1.3.27). Catalysed by anthranilate synthase component I: P186_1156; anthranilate synthase component II: P186_1157. Alternatively: Chorismate + L-Glutamine <=> Anthranilate + Pyruvate + L-Glutamate (R00986, EC 4.1.3.27). Catalysed by anthranilate synthase component I: P186_1156; anthranilate synthase component II: P186_1157.
2) Anthranilate => N-(5-Phospho-D-ribosyl)anthranilate. N-(5-Phospho-D-ribosyl)anthranilate + Diphosphate <=> Anthranilate + 5-Phospho-alpha-D-ribose 1-diphosphate (R01073, EC 2.4.2.18). Catalysed by anthranilate phosphoribosyltransferase: P186_1155.
3) N-(5-Phospho-D-ribosyl)anthranilate <=> 1-(2-Carboxyphenylamino)-1-deoxy-D-ribulose 5-phosphate (R03509, EC 5.3.1.24). Catalysed by phosphoribosylanthranilate isomerase: P186_1128; indole-3-glycerol phosphate synthase / phosphoribosylanthranilate isomerase: P186_2090.
4) 1-(2-Carboxyphenylamino)-1-deoxy-D-ribulose 5-phosphate => Indoleglycerol phosphate. 1-(2-Carboxyphenylamino)-1-deoxy-D-ribulose 5-phosphate <=> Indoleglycerol phosphate + CO2 + H2O (R03508, EC 4.1.1.48). Catalysed by indole-3-glycerol phosphate synthase / phosphoribosylanthranilate isomerase: P186_2090.
5) Indoleglycerol phosphate => L-Tryptophan. L-Serine + Indoleglycerol phosphate <=> L-Tryptophan + D-Glyceraldehyde 3-phosphate + H2O (R02722, EC 4.2.1.20). Catalysed by tryptophan synthase alpha chain: P186_1158; tryptophan synthase beta chain: P186_1040, P186_1154.

## Reaction sequence 5
1) L-Aspartate => 4-Phospho-L-aspartate. ATP + L-Aspartate <=> ADP + 4-Phospho-L-aspartate (R00480, EC 2.7.2.4). Catalysed by aspartate kinase: P186_1639.
2) 4-Phospho-L-aspartate => L-Aspartate 4-semialdehyde. L-Aspartate 4-semialdehyde + Orthophosphate + NADP+ <=> 4-Phospho-L-aspartate + NADPH + H+ (R02291, EC 1.2.1.11). Catalysed by aspartate-semialdehyde dehydrogenase: P186_1640.
3) L-Aspartate 4-semialdehyde => L-Homoserine. L-Homoserine + NAD+ <=> L-Aspartate 4-semialdehyde + NADH + H+ (R01773, EC 1.1.1.3). Catalysed by homoserine dehydrogenase: P186_1661. Alternatively: L-Homoserine + NADP+ <=> L-Aspartate 4-semialdehyde + NADPH + H+ (R01775, EC 1.1.1.3). Catalysed by homoserine dehydrogenase: P186_1661.
4) L-Homoserine => O-Phospho-L-homoserine. ATP + L-Homoserine <=> ADP + O-Phospho-L-homoserine (R01771, EC 2.7.1.39). Catalysed by homoserine kinase: P186_0854.
5) O-Phospho-L-homoserine => L-Threonine. O-Phospho-L-homoserine + H2O <=> L-Threonine + Orthophosphate (R01466, EC 4.2.3.1). Catalysed by threonine synthase: P186_1638.

## Reaction sequence 6
1) L-2-Aminoadipate => LysW-gamma-L-alpha-aminoadipate. L-2-Aminoadipate + alpha-Aminoadipate carrier protein LysW + ATP <=> LysW-gamma-L-alpha-aminoadipate + ADP + Orthophosphate (R09775, EC 6.3.2.43). Catalysed by [lysine-biosynthesis-protein LysW]---L-2-aminoadipate ligase: P186_2608.
2) LysW-gamma-L-alpha-aminoadipate => LysW-gamma-L-alpha-aminoadipyl 6-phosphate. LysW-gamma-L-alpha-aminoadipate + ATP <=> LysW-gamma-L-alpha-aminoadipyl 6-phosphate + ADP (R09776, EC 2.7.2.17). Catalysed by [amino group carrier protein]-L-2-aminoadipate/L-glutamate 6-kinase: P186_1635.
3) LysW-gamma-L-alpha-aminoadipyl 6-phosphate => LysW-gamma-L-alpha-aminoadipate 6-semialdehyde. LysW-gamma-L-alpha-aminoadipyl 6-phosphate + NADPH + H+ <=> LysW-gamma-L-alpha-aminoadipate 6-semialdehyde + NADP+ + Orthophosphate (R09777, EC 1.2.1.103). Catalysed by [amino group carrier protein]-6-phospho-L-2-aminoadipate/5-phospho-L-glutamate reductase: P186_1636.
4) LysW-gamma-L-alpha-aminoadipate 6-semialdehyde => LysW-gamma-L-lysine. LysW-gamma-L-alpha-aminoadipate 6-semialdehyde + L-Glutamate <=> LysW-gamma-L-lysine + 2-Oxoglutarate (R09778, EC 2.6.1.118). Catalysed by [amino-group carrier protein]-gamma-(L-lysyl/L-ornithyl)-L-glutamate aminotransferase: P186_1106.
5) LysW-gamma-L-lysine => L-Lysine. LysW-gamma-L-lysine + H2O <=> L-Lysine + alpha-Aminoadipate carrier protein LysW (R09779, EC 3.5.1.130). Catalysed by [amino group carrier protein]-lysine/ornithine hydrolase: P186_1739.

## Reaction sequence 7
1) L-Glutamate => LysW-L-glutamate. L-Glutamate + alpha-Aminoadipate carrier protein LysW + ATP <=> LysW-L-glutamate + ADP + Orthophosphate (R10929, EC 6.3.2.60). Catalysed by glutamate---[amino group carrier protein] ligase: P186_2397.
2) LysW-L-glutamate => LysW-L-glutamyl 5-phosphate. LysW-L-glutamate + ATP <=> LysW-L-glutamyl 5-phosphate + ADP (R10930, EC 2.7.2.19). Catalysed by [amino group carrier protein]-L-2-aminoadipate/L-glutamate 6-kinase: P186_1635.
3) LysW-L-glutamyl 5-phosphate => LysW-L-glutamate 5-semialdehyde. LysW-L-glutamyl 5-phosphate + NADPH + H+ <=> LysW-L-glutamate 5-semialdehyde + NADP+ + Orthophosphate (R10931, EC 1.2.1.106). Catalysed by [amino group carrier protein]-6-phospho-L-2-aminoadipate/5-phospho-L-glutamate reductase: P186_1636.
4) LysW-L-glutamate 5-semialdehyde => LysW-L-ornithine. LysW-L-glutamate 5-semialdehyde + L-Glutamate <=> LysW-L-ornithine + 2-Oxoglutarate (R10932, EC 2.6.1.-). Catalysed by [amino-group carrier protein]-gamma-(L-lysyl/L-ornithyl)-L-glutamate aminotransferase: P186_1106.
5) LysW-L-ornithine => L-Ornithine. LysW-L-ornithine + H2O <=> L-Ornithine + alpha-Aminoadipate carrier protein LysW (R10933, EC 3.5.1.132). Catalysed by [amino group carrier protein]-lysine/ornithine hydrolase: P186_1739.

## Reaction sequence 8
1) Oxaloacetate + Acetyl-CoA => Citrate. Citrate + CoA <=> Acetyl-CoA + H2O + Oxaloacetate (R00351, EC 2.3.3.5). Catalysed by 2-methylcitrate synthase: P186_0046, P186_0708.
2) Citrate => Isocitrate. Citrate <=> cis-Aconitate + H2O (R01325, EC 4.2.1.3). Catalysed by aconitate hydratase A / 2-methylisocitrate dehydratase: P186_2759. Then: Isocitrate <=> cis-Aconitate + H2O (R01900, EC 4.2.1.3). Catalysed by aconitate hydratase A / 2-methylisocitrate dehydratase: P186_2759. Alternatively: Citrate <=> Isocitrate (R01324, EC 4.2.1.3). Catalysed by aconitate hydratase A / 2-methylisocitrate dehydratase: P186_2759.
3) Isocitrate => 2-Oxoglutarate. Isocitrate + NADP+ <=> Oxalosuccinate + NADPH + H+ (R01899, EC 1.1.1.42). Catalysed by isocitrate dehydrogenase: P186_0025. Then: Oxalosuccinate <=> 2-Oxoglutarate + CO2 (R00268, EC 1.1.1.42). Catalysed by isocitrate dehydrogenase: P186_0025. Alternatively: Isocitrate + NADP+ <=> 2-Oxoglutarate + CO2 + NADPH + H+ (R00267, EC 1.1.1.42). Catalysed by isocitrate dehydrogenase: P186_0025.

## Reaction sequence 9
1) D-Fructose 6-phosphate <=> D-arabino-Hex-3-ulose 6-phosphate. D-arabino-Hex-3-ulose 6-phosphate <=> D-Fructose 6-phosphate (R05339, EC 5.3.1.27). Catalysed by 6-phospho-3-hexuloisomerase: P186_2755.
2) D-arabino-Hex-3-ulose 6-phosphate <=> D-Ribulose 5-phosphate. D-Ribulose 5-phosphate + Formaldehyde <=> D-arabino-Hex-3-ulose 6-phosphate (R05338, EC 4.1.2.43). Catalysed by 3-hexulose-6-phosphate synthase: P186_0040.
3) D-Ribulose 5-phosphate <=> D-Ribose 5-phosphate. D-Ribose 5-phosphate <=> D-Ribulose 5-phosphate (R01056, EC 5.3.1.6). Catalysed by ribose 5-phosphate isomerase A: P186_2445.

## Reaction sequence 10
1) Carbamoyl phosphate + L-Ornithine => L-Citrulline. Carbamoyl phosphate + L-Ornithine <=> Orthophosphate + L-Citrulline (R01398, EC 2.1.3.3). Catalysed by ornithine carbamoyltransferase: P186_0224.
2) L-Citrulline + L-Aspartate => N-(L-Arginino)succinate. ATP + L-Citrulline + L-Aspartate <=> AMP + Diphosphate + N-(L-Arginino)succinate (R01954, EC 6.3.4.5). Catalysed by argininosuccinate synthase: P186_1630.
3) N-(L-Arginino)succinate => L-Arginine + Fumarate. N-(L-Arginino)succinate <=> Fumarate + L-Arginine (R01086, EC 4.3.2.1). Catalysed by argininosuccinate lyase: P186_1628.

## Reaction sequence 11 (genes listed for only part of it)
1) 5-Phospho-alpha-D-ribose 1-diphosphate => 1-(5-Phospho-D-ribosyl)-ATP. 1-(5-Phospho-D-ribosyl)-ATP + Diphosphate <=> ATP + 5-Phospho-alpha-D-ribose 1-diphosphate (R01071, EC 2.4.2.17). Catalysed by ATP phosphoribosyltransferase: P186_2408.
2) 1-(5-Phospho-D-ribosyl)-ATP => Phosphoribosyl-AMP. 1-(5-Phospho-D-ribosyl)-ATP + H2O <=> Phosphoribosyl-AMP + Diphosphate (R04035, EC 3.6.1.31). Catalysed by phosphoribosyl-ATP pyrophosphohydrolase: P186_2420.
3) Phosphoribosyl-AMP => 5-(5-Phospho-D-ribosylaminoformimino)-1-(5-phosphoribosyl)-imidazole-4-carboxamide. Phosphoribosyl-AMP + H2O <=> 5-(5-Phospho-D-ribosylaminoformimino)-1-(5-phosphoribosyl)-imidazole-4-carboxamide (R04037, EC 3.5.4.19). Catalysed by phosphoribosyl-AMP cyclohydrolase: P186_2412.
4) 5-(5-Phospho-D-ribosylaminoformimino)-1-(5-phosphoribosyl)-imidazole-4-carboxamide <=> N-(5'-Phospho-D-1'-ribulosylformimino)-5-amino-1-(5''-phospho-D-ribosyl)-4-imidazolecarboxamide (R04640, EC 5.3.1.16). Catalysed by phosphoribosylformimino-5-aminoimidazole carboxamide ribotide isomerase: P186_2425.
5) N-(5'-Phospho-D-1'-ribulosylformimino)-5-amino-1-(5''-phospho-D-ribosyl)-4-imidazolecarboxamide => D-erythro-1-(Imidazol-4-yl)glycerol 3-phosphate. N-(5'-Phospho-D-1'-ribulosylformimino)-5-amino-1-(5''-phospho-D-ribosyl)-4-imidazolecarboxamide + L-Glutamine <=> D-erythro-1-(Imidazol-4-yl)glycerol 3-phosphate + 1-(5'-Phosphoribosyl)-5-amino-4-imidazolecarboxamide + L-Glutamate (R04558, EC 4.3.2.10). Catalysed by imidazole glycerol-phosphate synthase subunit HisF: P186_2423; imidazole glycerol-phosphate synthase subunit HisH: P186_2413.
6) D-erythro-1-(Imidazol-4-yl)glycerol 3-phosphate => 3-(Imidazol-4-yl)-2-oxopropyl phosphate. D-erythro-1-(Imidazol-4-yl)glycerol 3-phosphate <=> 3-(Imidazol-4-yl)-2-oxopropyl phosphate + H2O (R03457, EC 4.2.1.19). Catalysed by imidazoleglycerol-phosphate dehydratase: P186_2424.
7) 3-(Imidazol-4-yl)-2-oxopropyl phosphate => L-Histidinol phosphate. L-Histidinol phosphate + 2-Oxoglutarate <=> 3-(Imidazol-4-yl)-2-oxopropyl phosphate + L-Glutamate (R03243, EC 2.6.1.9). Catalysed by histidinol-phosphate aminotransferase: P186_2381, P186_2410.
8) L-Histidinol phosphate => L-Histidinol. Reaction R03013. No gene is listed for this step.
9) L-Histidinol => L-Histidinal. L-Histidinol + NAD+ <=> L-Histidinal + NADH + H+ (R03012, EC 1.1.1.23). Catalysed by histidinol dehydrogenase: P186_2421.
10) L-Histidinal => L-Histidine. L-Histidinal + H2O + NAD+ <=> L-Histidine + NADH + H+ (R01163, EC 1.1.1.23). Catalysed by histidinol dehydrogenase: P186_2421.

## Reaction sequence 12 (genes listed for only part of it)
1) L-Aspartate => 4-Phospho-L-aspartate. Reaction R00480 (P186_1639), as in step 1 of reaction sequence 5.
2) 4-Phospho-L-aspartate => L-Aspartate 4-semialdehyde. Reaction R02291 (P186_1640), as in step 2 of reaction sequence 5.
3) L-Aspartate 4-semialdehyde => L-Homoserine. Reaction R01773 (P186_1661), as in step 3 of reaction sequence 5. Alternatively: Reaction R01775 (P186_1661), as in step 3 of reaction sequence 5.
4) L-Homoserine => O-Succinyl-L-homoserine. Reaction R01777. No gene is listed for this step.
5) O-Succinyl-L-homoserine => L-Cystathionine. O-Succinyl-L-homoserine + L-Cysteine <=> L-Cystathionine + Succinate (R03260, EC 2.5.1.48). Catalysed by cystathionine gamma-synthase: P186_1184.
6) From the product of step 3: L-Homoserine => O-Phospho-L-homoserine. Reaction R01771 (P186_0854), as in step 4 of reaction sequence 5.
7) O-Phospho-L-homoserine => L-Cystathionine. Reaction R13363. No gene is listed for this step.
8) L-Cystathionine => L-Homocysteine. Reaction R01286. No gene is listed for this step.
9) L-Homocysteine => L-Methionine. 5-Methyltetrahydropteroyltri-L-glutamate + L-Homocysteine <=> Tetrahydropteroyltri-L-glutamate + L-Methionine (R04405, EC 2.1.1.14). Catalysed by 5-methyltetrahydropteroyltriglutamate--homocysteine methyltransferase: P186_0832.

## Reaction sequence 13 (genes listed for only part of it)
1) D-Fructose 6-phosphate + D-Glyceraldehyde 3-phosphate <=> D-Erythrose 4-phosphate + D-Xylulose 5-phosphate (R01067, EC 2.2.1.1). Catalysed by transketolase: P186_0185, P186_0186.
2) D-Erythrose 4-phosphate + D-Fructose 6-phosphate <=> Sedoheptulose 7-phosphate + D-Glyceraldehyde 3-phosphate. Reaction R08575. No gene is listed for this step.
3) Sedoheptulose 7-phosphate + D-Glyceraldehyde 3-phosphate <=> D-Ribose 5-phosphate + D-Xylulose 5-phosphate (R01641, EC 2.2.1.1). Catalysed by transketolase: P186_0185, P186_0186.
4) D-Xylulose 5-phosphate <=> D-Ribulose 5-phosphate. Reaction R01529. No gene is listed for this step.
5) D-Ribulose 5-phosphate <=> D-Ribose 5-phosphate. Reaction R01056 (P186_2445), as in step 3 of reaction sequence 9.

## Reaction sequence 14 (genes listed for only part of it)
1) Pyruvate => (R)-2-Methylmalate. Reaction R07399. No gene is listed for this step.
2) (R)-2-Methylmalate => 2-Methylmaleate. (R)-2-Methylmalate <=> 2-Methylmaleate + H2O (R03896, EC 4.2.1.35). Catalysed by 3-isopropylmalate/(R)-2-methylmalate dehydratase large subunit: P186_0223; 3-isopropylmalate/(R)-2-methylmalate dehydratase small subunit: P186_0234.
3) 2-Methylmaleate => D-erythro-3-Methylmalate. 2-Methylmaleate + H2O <=> D-erythro-3-Methylmalate (R03898, EC 4.2.1.35). Catalysed by 3-isopropylmalate/(R)-2-methylmalate dehydratase large subunit: P186_0223; 3-isopropylmalate/(R)-2-methylmalate dehydratase small subunit: P186_0234.
4) D-erythro-3-Methylmalate => 2-Oxobutanoate. 2-Oxobutanoate + CO2 + NADH + H+ <=> D-erythro-3-Methylmalate + NAD+ (R00994, EC 1.1.1.85). Catalysed by 3-isopropylmalate dehydrogenase: P186_0236.

## Reaction sequence 15 (genes listed for only part of it)
1) 3-Phospho-D-glycerate <=> 3-Phosphonooxypyruvate. 3-Phospho-D-glycerate + NAD+ <=> 3-Phosphonooxypyruvate + NADH + H+ (R01513, EC 1.1.1.95). Catalysed by D-3-phosphoglycerate dehydrogenase / 2-oxoglutarate reductase: P186_1295.
2) 3-Phosphonooxypyruvate <=> O-Phospho-L-serine. Reaction R04173. No gene is listed for this step.
3) O-Phospho-L-serine => L-Serine. O-Phospho-L-serine + H2O <=> L-Serine + Orthophosphate (R00582, EC 3.1.3.3). Catalysed by phosphoserine phosphatase: P186_0253.

## Further reactions
L-Aspartate 4-semialdehyde => (2S,4S)-4-Hydroxy-2,3,4,5-tetrahydrodipicolinate. L-Aspartate 4-semialdehyde + Pyruvate <=> (2S,4S)-4-Hydroxy-2,3,4,5-tetrahydrodipicolinate + H2O (R10147, EC 4.3.3.7). Catalysed by 4-hydroxy-tetrahydrodipicolinate synthase: P186_1608.
N-Succinyl-LL-2,6-diaminoheptanedioate => LL-2,6-Diaminoheptanedioate. N-Succinyl-LL-2,6-diaminoheptanedioate + H2O <=> Succinate + LL-2,6-Diaminoheptanedioate (R02734, EC 3.5.1.18). Catalysed by succinyl-diaminopimelate desuccinylase: P186_0586.
L-Threonine => 2-Oxobutanoate. L-Threonine <=> 2-Oxobutanoate + Ammonia (R00996, EC 4.3.1.19). Catalysed by threonine dehydratase: P186_0569.
L-Methionine => S-Adenosyl-L-methionine. Orthophosphate + Diphosphate + S-Adenosyl-L-methionine <=> ATP + L-Methionine + H2O (R00177, EC 2.5.1.6). Catalysed by S-adenosylmethionine synthetase: P186_2190.
D-Fructose 1,6-bisphosphate <=> D-Glyceraldehyde 3-phosphate. D-Fructose 1,6-bisphosphate <=> Glycerone phosphate + D-Glyceraldehyde 3-phosphate (R01068, EC 4.1.2.13). Catalysed by fructose 1,6-bisphosphate aldolase/phosphatase: P186_2393.
(S)-1-Pyrroline-5-carboxylate => L-Proline. L-Proline + NADP+ <=> (S)-1-Pyrroline-5-carboxylate + NADPH + H+ (R01251, EC 1.5.1.2). Catalysed by pyrroline-5-carboxylate reductase: P186_0178.
Prephenate => Phenylpyruvate. Prephenate <=> Phenylpyruvate + H2O + CO2 (R01373, EC 4.2.1.51). Catalysed by prephenate dehydratase: P186_2348.
Phenylpyruvate => L-Phenylalanine. L-Phenylalanine + 2-Oxoglutarate <=> Phenylpyruvate + L-Glutamate (R00694, EC 2.6.1.1, 2.6.1.9). Catalysed by aspartate aminotransferase: P186_0208, P186_0478; histidinol-phosphate aminotransferase: P186_2381, P186_2410.
Prephenate => 3-(4-Hydroxyphenyl)pyruvate. Prephenate + NAD+ <=> 3-(4-Hydroxyphenyl)pyruvate + CO2 + NADH + H+ (R01728, EC 1.3.1.12). Catalysed by prephenate dehydrogenase: P186_0193.
3-(4-Hydroxyphenyl)pyruvate => L-Tyrosine. L-Tyrosine + 2-Oxoglutarate <=> 3-(4-Hydroxyphenyl)pyruvate + L-Glutamate (R00734, EC 2.6.1.1, 2.6.1.9). Catalysed by aspartate aminotransferase: P186_0208, P186_0478; histidinol-phosphate aminotransferase: P186_2381, P186_2410.
L-Arogenate => L-Phenylalanine. L-Arogenate <=> L-Phenylalanine + H2O + CO2 (R00691, EC 4.2.1.51). Catalysed by prephenate dehydratase: P186_2348.
D-Ribose 5-phosphate => 5-Phospho-alpha-D-ribose 1-diphosphate. ATP + D-Ribose 5-phosphate <=> AMP + 5-Phospho-alpha-D-ribose 1-diphosphate (R01049, EC 2.7.6.1). Catalysed by ribose-phosphate pyrophosphokinase: P186_1552.
3-Methyl-2-oxobutanoic acid => alpha-Isopropylmalate. alpha-Isopropylmalate + CoA <=> Acetyl-CoA + 3-Methyl-2-oxobutanoic acid + H2O (R01213, EC 2.3.3.13). Catalysed by 2-isopropylmalate synthase: P186_0225, P186_0235, P186_2662.
alpha-Isopropylmalate => (2R,3S)-3-Isopropylmalate. (2R,3S)-3-Isopropylmalate <=> alpha-Isopropylmalate (R10170, EC 4.2.1.33). Catalysed by 3-isopropylmalate/(R)-2-methylmalate dehydratase large subunit: P186_0223; 3-isopropylmalate/(R)-2-methylmalate dehydratase small subunit: P186_0234.
(2R,3S)-3-Isopropylmalate => 4-Methyl-2-oxopentanoate. (2R,3S)-3-Isopropylmalate + NAD+ <=> 4-Methyl-2-oxopentanoate + CO2 + NADH + H+ (R10052, EC 1.1.1.85). Catalysed by 3-isopropylmalate dehydrogenase: P186_0236.
L-Aspartate <=> Oxaloacetate. L-Aspartate + 2-Oxoglutarate <=> Oxaloacetate + L-Glutamate (R00355, EC 2.6.1.1). Catalysed by aspartate aminotransferase: P186_0208, P186_0478.
L-Aspartate => L-Asparagine. ATP + L-Aspartate + L-Glutamine + H2O <=> AMP + Diphosphate + L-Asparagine + L-Glutamate (R00578, EC 6.3.5.4). Catalysed by asparagine synthase (glutamine-hydrolysing): P186_1703.
L-Glutamate => L-Glutamine. ATP + L-Glutamate + Ammonia <=> ADP + Orthophosphate + L-Glutamine (R00253, EC 6.3.1.2). Catalysed by glutamine synthetase: P186_1728.
L-Glutamine => L-Glutamate. 2 L-Glutamate + NADP+ <=> L-Glutamine + 2-Oxoglutarate + NADPH + H+ (R00114, EC 1.4.1.13). Catalysed by glutamate synthase (NADPH) small chain: P186_1533.
Glycine <=> L-Serine. 5,10-Methylenetetrahydrofolate + Glycine + H2O <=> Tetrahydrofolate + L-Serine (R00945, EC 2.1.2.1). Catalysed by glycine hydroxymethyltransferase: P186_2275.
L-Serine => Pyruvate. L-Serine <=> Pyruvate + Ammonia (R00220, EC 4.3.1.19). Catalysed by threonine dehydratase: P186_0569.
(S)-1-Pyrroline-5-carboxylate => L-Proline. L-Proline + NAD+ <=> (S)-1-Pyrroline-5-carboxylate + NADH + H+ (R01248, EC 1.5.1.2). Catalysed by pyrroline-5-carboxylate reductase: P186_0178.
L-Histidinol => L-Histidine. L-Histidinol + 2 NAD+ + H2O <=> L-Histidine + 2 NADH + 2 H+ (R01158, EC 1.1.1.23). Catalysed by histidinol dehydrogenase: P186_2421.
L-Leucine <=> 4-Methyl-2-oxopentanoate. L-Leucine + 2-Oxoglutarate <=> 4-Methyl-2-oxopentanoate + L-Glutamate (R01090, EC 2.6.1.42). Catalysed by branched-chain amino acid aminotransferase: P186_1313.

Name of this pathway: Biosynthesis of amino acids - Pyrobaculum ferrireducens
KEGG pathway pyr01230
Class: Pathway map

## Modules complete in this genome
Valine/isoleucine biosynthesis, pyruvate => valine / 2-oxobutanoate => isoleucine (M00019)
Shikimate pathway, phosphoenolpyruvate + erythrose-4P => chorismate (M00022)
Tryptophan biosynthesis, chorismate => tryptophan (M00023)
Lysine biosynthesis, mediated by LysW, 2-aminoadipate => lysine (M00031)
Citrate cycle, first carbon oxidation, oxaloacetate => 2-oxoglutarate (M00010)
Glycolysis, core module involving three-carbon compounds (M00002)
PRPP biosynthesis, ribose-5P => PRPP (M00005)
Threonine biosynthesis, aspartate => homoserine => threonine (M00018)
Ornithine biosynthesis, mediated by LysW, glutamate => ornithine (M00763)
Isoleucine biosynthesis, threonine => 2-oxobutanoate => isoleucine (M00570)
Pentose phosphate pathway, archaea, fructose-6P => ribose-5P (M00580)
Leucine biosynthesis, 2-oxoisovalerate => 2-oxoisocaproate (M00432)
Arginine biosynthesis, ornithine => arginine (M00844)
